# Cardiolipin Biosynthesis CL(14:0/14:1(9Z)/18:1(9Z)/26:1(11Z)) (PW008638)

Organism: Saccharomyces cerevisiae S288C
Source: YMDB

## Reactions of these enzymes among the pathway's metabolites
1. PA(14:0/14:1(9Z)) + Hydrogen Ion + Cytidine triphosphate => Pyrophosphate + CDP-DG(14:0/14:1(9Z)); enzyme: Phosphatidate cytidylyltransferase (CDS1), Phosphatidate cytidylyltransferase, mitochondrial (TAM41)
2. CDP-DG(14:0/14:1(9Z)) + Glycerol 3-phosphate => PGP(16:0/16:0) + Hydrogen Ion + Cytidine monophosphate; enzyme: CDP-diacylglycerol--glycerol-3-phosphate 3-phosphatidyltransferase (PGS1)
3. PGP(16:0/16:0) + water => phosphate + PG(16:0/16:0); enzyme: Phosphatidylglycerophosphatase GEP4, mitochondrial (GEP4)
4. PG(16:0/16:0) + CDP-DG(18:1(9Z)/26:1(11Z)) => Cytidine monophosphate + Hydrogen Ion + CL(14:0/14:1(9Z)/18:1(9Z)/26:1(11Z)); enzyme: Cardiolipin synthase (CRD1)
5. CL(14:0/14:1(9Z)/18:1(9Z)/26:1(11Z)) => 1-MLCL(0:0/14:0/14:1(9Z)/18:1(9Z)); enzyme: Cld1p (N1P9W4)
6. 2-MLCL(14:0/14:1(9Z)/18:1(9Z)/0:0) => CL(14:0/14:1(9Z)/18:1(9Z)/26:1(11Z)); enzyme: Taz1p (N1NWI7)

## Proteins
Probable 1-acyl-sn-glycerol-3-phosphate acyltransferase (SLC1, YDL052C, P33333); Glycerol-3-phosphate O-acyltransferase 1 (GPT1, YBL011W, P32784); Glycerol-3-phosphate O-acyltransferase 2 (GPT2, YKR067W, P36148); Lysophospholipid acyltransferase (ALE1, YOR175C, Q08548); CDP-diacylglycerol--glycerol-3-phosphate 3-phosphatidyltransferase (PGS1, YCL004W, P25578); Phosphatidate cytidylyltransferase (CDS1, YBR029C, P38221); Cardiolipin synthase (CRD1, YDL142C, Q07560); Lipase 5 (TGL5, YOR081C, Q12043); Lipase 4 (TGL4, YKR089C, P36165); Phosphatidylglycerophosphatase GEP4, mitochondrial (GEP4, YHR100C, P38812); Taz1p (N1NWI7); Cld1p (N1P9W4); Mitochondrial distribution and morphology protein 35 (MDM35, YKL053C-A, O60200); Mitochondrial distribution and morphology protein 10 (MDM10, YAL010C, P18409); Maintenance of mitochondrial morphology protein 1 (MMM1, YLL006W, P41800); Mitochondrial distribution and morphology protein 34 (MDM34, YGL219C, P53083); Phosphatidate cytidylyltransferase, mitochondrial (TAM41, YGR046W, P53230); Protein UPS1, mitochondrial (UPS1, YLR193C, Q05776); Lysophosphatidic acid:oleoyl-CoA acyltransferase 1 (LOA1, YPR139C, Q06508); Mitochondrial distribution and morphology protein 12 (MDM12, YOL009C, Q92328)

## Metabolites
Coenzyme A; Glycerol 3-phosphate; Pyrophosphate; LPA(16:0/0:0); Cytidine triphosphate; Palmityl-CoA; Dihydroxyacetone phosphate; Cytidine monophosphate; NADPH; NADP; hexadec-2-enoyl-CoA; palmitoyl-CoA; hydron; water; phosphate; PA(16:0/16:1(9Z)); CL(14:0/14:1(9Z)/18:1(9Z)/26:1(11Z)); 1-MLCL(0:0/14:0/14:1(9Z)/18:1(9Z)); 2-MLCL(14:0/14:1(9Z)/18:1(9Z)/0:0); CDP-DG(14:0/14:1(9Z)); CDP-DG(18:1(9Z)/26:1(11Z)); PA(14:0/14:1(9Z)); PGP(16:0/16:0); PG(16:0/16:0); Glycerone phosphate